One subsystem of AGORA2 Escherichia coli KTE155, a genome-scale metabolic model of Escherichia coli KTE155, version 2.01: 34 reactions and 38 genes.

reaction | equation | compartment | EC | gene rule | PMID
3-hydroxycinnamate hydroxylase | 3-hydroxycinnamic acid + proton + Nicotinamide adenine dinucleotide - reduced + O2 => 2,3-dihydroxicinnamic acid + Water + Nicotinamide adenine dinucleotide | cytosol | 1.14.13.- | A319_RS17810 | -
2,3-dihydroxycinnamate 1,2-dioxygenase | 2,3-dihydroxicinnamic acid + O2 => proton + 2-hydroxy-6-ketononatrienedioate | cytosol | 1.13.11.16 | A319_RS17805 | -
2-hydroxy-6-ketononotrienedioate hydrolase | Water + 2-hydroxy-6-ketononatrienedioate => Fumarate + proton + 2-Oxopent-4-enoate | cytosol | 3.7.1.14 | A319_RS17800 | -
2-oxopent-4-enoate hydratase | Water + 2-Oxopent-4-enoate => 4-Hydroxy-2-oxopentanoate | cytosol | 4.2.1.80 | A319_RS17795 or WP_000160710.1 | -
4-hydroxy-2-oxopentanoate aldolase | 4-Hydroxy-2-oxopentanoate => Acetaldehyde + Pyruvate | cytosol | 4.1.3.39 | (A319_RS17785 or WP_001013499.1) or (WP_001013499.1 or A319_RS17785) | -
3-(3-hydroxy-phenyl)propionate hydroxylase | 3-(3-hydroxy-phenyl)propionate + proton + Nicotinamide adenine dinucleotide - reduced + O2 => 3-(2,3-Dihydroxyphenyl)propanoate + Water + Nicotinamide adenine dinucleotide | cytosol | 1.14.13.- | A319_RS17810 | -
2,3-dihydroxypheylpropionate 1,2-dioxygenase | 3-(2,3-Dihydroxyphenyl)propanoate + O2 => proton + 2-Hydroxy-6-oxonona-2,4-diene-1,9-dioate | cytosol | 1.13.11.16 | A319_RS17805 | -
2-hydroxy-6-ketonona-2,4-dienedioic acid hydrolase | Water + 2-Hydroxy-6-oxonona-2,4-diene-1,9-dioate => proton + 2-Oxopent-4-enoate + Succinate | cytosol | 3.7.1.- | A319_RS17800 | -
Cinnamate dioxygenase | trans-Cinnamate + proton + Nicotinamide adenine dinucleotide - reduced + O2 => cis-3-(3-carboxyethenyl)-3,5-cyclohexadiene-1,2-diol + Nicotinamide adenine dinucleotide | cytosol | 1.14.12.19, 1.14.12.- | A319_RS07255 or A319_RS07250 | -
2,3-dihydroxycinnamate dehydrogenase | cis-3-(3-carboxyethenyl)-3,5-cyclohexadiene-1,2-diol + Nicotinamide adenine dinucleotide => 2,3-dihydroxicinnamic acid + proton + Nicotinamide adenine dinucleotide - reduced | cytosol | 1.3.1.87 | A319_RS07240 | -
3-deoxy-D-arabino-heptulosonate 7-phosphate synthetase | D-Erythrose 4-phosphate + Water + Phosphoenolpyruvate => 2-Dehydro-3-deoxy-D-arabino-heptonate 7-phosphate + hydrogenphosphate | cytosol | 4.1.2.15 | unknown gene and (A319_RS11515 or A319_RS13505 or A319_RS06950) and unknown gene | -
3-dehydroquinate synthase | 2-Dehydro-3-deoxy-D-arabino-heptonate 7-phosphate => 3-Dehydroquinate + hydrogenphosphate | cytosol | 4.2.3.4 | A319_RS03095 or WP_000439848.1 | -
3-dehydroquinate dehydratase, irreversible | 3-Dehydroquinate => 3-Dehydroshikimate + Water | cytosol | 4.2.1.10 | A319_RS11570 | -
shikimate dehydrogenase | 3-Dehydroshikimate + proton + Nicotinamide adenine dinucleotide phosphate - reduced <=> Nicotinamide adenine dinucleotide phosphate + Shikimate | cytosol | 1.1.1.25 | A319_RS03640 or A319_RS11575 or WP_000451243.1 or WP_000383469.1 | -
shikimate:NAD+ 3-oxidoreductase | Nicotinamide adenine dinucleotide + Shikimate <=> 3-Dehydroshikimate + proton + Nicotinamide adenine dinucleotide - reduced | cytosol | - | WP_000383469.1 | -
shikimate kinase | ATP + Shikimate => ADP + proton + Shikimate 5-phosphate | cytosol | 2.7.1.71 | 1182729.3.3835_1.peg | -
3-phosphoshikimate 1-carboxyvinyltransferase | Phosphoenolpyruvate + Shikimate 5-phosphate <=> 5-O-(1-Carboxyvinyl)-3-phosphoshikimate + hydrogenphosphate | cytosol | 2.5.1.19 | 1182729.3.911_6.peg | -
chorismate synthase | 5-O-(1-Carboxyvinyl)-3-phosphoshikimate => chorismate + hydrogenphosphate | cytosol | 4.2.3.5 | 1182729.3.2753.peg | -
chorismate mutase | chorismate => Prephenate | cytosol | 5.4.99.5 | 1182729.3.3020_10_13.peg or 1182729.3.3021_10_23.peg or 1182729.3.856_10.peg | -
L-arogenate aminotransferase | L-Arogenate + 2-Oxoglutarate <=> L-glutamate + Prephenate | cytosol | - | A319_RS04635 or WP_001301395.1 | -
Phenylalanine Transaminase | 2-Oxoglutarate + L-phenylalanine <=> L-glutamate + keto-phenylpyruvate | cytosol | 2.6.1.1, 2.6.1.42, 2.6.1.5, 2.6.1.57, 2.6.1.58, 2.6.1.9 | 1182729.3.2410_20.peg or 1182729.3.52_16.peg or 1182729.3.931_21.peg | -
Phenylpyruvate:Oxygen Oxidoreductase (Hydroxylating, Decarboxylating) | O2 + keto-phenylpyruvate => 2-Hydroxyphenylacetate + Carbon dioxide | cytosol | 1.13.11.27 | A319_RS20260 or A319_RS20260 | -
L-arogenate:2-oxoglutarate aminotransferase | L-Arogenate + Oxaloacetate <=> L-aspartate + Prephenate | cytosol | 2.6.1.57 | 1182729.3.2410_20.peg or 1182729.3.52_16.peg or 1182729.3.931_21.peg | -
prephenate dehydratase | proton + Prephenate => Carbon dioxide + Water + keto-phenylpyruvate | cytosol | 4.2.1.51 | 1182729.3.3020_10_13.peg | -
L-quinate:NADP+ 3-oxidoreductase | Nicotinamide adenine dinucleotide phosphate + Quinate <=> 3-Dehydroquinate + proton + Nicotinamide adenine dinucleotide phosphate - reduced | cytosol | - | WP_000383469.1 | -
Quinate:NAD+ 5-oxidoreductase | Nicotinamide adenine dinucleotide + Quinate <=> 3-Dehydroquinate + proton + Nicotinamide adenine dinucleotide - reduced | cytosol | - | WP_000383469.1 | -
Melilotate 3-monooxygenase | proton + Melilotate + Nicotinamide adenine dinucleotide - reduced + O2 => 3-(2,3-Dihydroxyphenyl)propanoate + Water + Nicotinamide adenine dinucleotide | cytosol | 1.14.13.4 | A319_RS17810 | -
L-Phenylalanine Carboxy-Lyase | proton + L-phenylalanine => Carbon dioxide + 2-phenylethanamine | cytosol | 4.1.1.28, 4.1.1.53 | A319_RS00265 or WP_001005586.1 | -
Phenylpropanoate Dioxygenase | proton + Nicotinamide adenine dinucleotide - reduced + O2 + Phenylpropanoate => cis-3-(3-carboxyethyl)-3,5-cyclohexadiene-1,2-diol + Nicotinamide adenine dinucleotide | cytosol | 1.14.12.19 | A319_RS07255 or A319_RS07250 or (A319_RS07235 and A319_RS07245) | -
2,3-dihydroxyphenylpropionate dehydrogenase | cis-3-(3-carboxyethyl)-3,5-cyclohexadiene-1,2-diol + Nicotinamide adenine dinucleotide => 3-(2,3-Dihydroxyphenyl)propanoate + proton + Nicotinamide adenine dinucleotide - reduced | cytosol | 1.3.1.87 | A319_RS07240 | -
Phenylacetaldehyde:NAD+ Oxidoreductase Phenylalanine Metabolism Styrene Degradation | Water + Nicotinamide adenine dinucleotide + phenylacetaldehyde => 2 proton + Nicotinamide adenine dinucleotide - reduced + phenylacetate | cytosol | 1.2.1.5 | A319_RS14925 | -
Phenylacetate Coenzyme A Ligase | ATP + Coenzyme A + phenylacetate => AMP + phenylacetyl-CoA(4-) + Diphosphate | cytosol | 6.2.1.30 | A319_RS14860 | -
predicted multicomponent oxygenase/reductase subunit for phenylacetic acid degradation | Water + O2 + phenylacetyl-CoA(4-) => cis-dihydrodiol derivative of phenylacetyl-CoA | cytosol | 1.14.13.149 | - | -
Beta-ketoadipyl-CoA thiolase | Coenzyme A + cis-dihydrodiol derivative of phenylacetyl-CoA + Water => Acetyl-CoA + 3-hydroxyadipyl-CoA | cytosol | 2.3.1.16 | - | -

Subsystem: Phenylalanine metabolism